# Glycolysis / Gluconeogenesis - Mycobacterium intracellulare subsp. intracellulare
KEGG pathway mid00010
Organism: Mycobacterium intracellulare subsp. intracellulare (Prokaryotes > Bacteria > Actinomycetota > Mycobacterium)
The steps and any description are KEGG's general ones. This genome's genes are matched to them by orthology.
Class: Metabolism > Carbohydrate metabolism

Glycolysis is the process of converting glucose into pyruvate and generating small amounts of ATP (energy) and NADH (reducing power). It is a central pathway that produces important precursor metabolites: six-carbon compounds of glucose-6P and fructose-6P and three-carbon compounds of glycerone-P, glyceraldehyde-3P, glycerate-3P, phosphoenolpyruvate, and pyruvate. Acetyl-CoA, another important precursor metabolite, is produced by oxidative decarboxylation of pyruvate. When the enzyme genes of this pathway are examined in completely sequenced genomes, the reaction steps of three-carbon compounds from glycerone-P to pyruvate form a conserved core module, which is found in almost all organisms and which sometimes contains operon structures in bacterial genomes. Gluconeogenesis is a synthesis pathway of glucose from noncarbohydrate precursors. It is essentially a reversal of glycolysis with minor variations of alternative paths.

Glycolysis (Embden-Meyerhof pathway), glucose => pyruvate (module M00001, complete in this genome):
1. alpha-D-Glucose => alpha-D-Glucose 6-phosphate. ATP + alpha-D-Glucose <=> ADP + alpha-D-Glucose 6-phosphate (R01786, EC 2.7.1.2). Catalysed by glucokinase: MIP_06684. Alternatively: Polyphosphate + alpha-D-Glucose <=> Polyphosphate + alpha-D-Glucose 6-phosphate (R02189, EC 2.7.1.63). Catalysed by polyphosphate glucokinase: MIP_05157.
2. alpha-D-Glucose 6-phosphate <=> D-Fructose 6-phosphate (R13199, EC 5.3.1.9). Catalysed by glucose-6-phosphate isomerase: MIP_01556.
3. D-Fructose 6-phosphate => D-Fructose 1,6-bisphosphate. ATP + D-Fructose 6-phosphate <=> ADP + D-Fructose 1,6-bisphosphate (R00756, EC 2.7.1.11). Catalysed by ATP-dependent phosphofructokinase / diphosphate-dependent phosphofructokinase: MIP_05570.
4. D-Fructose 1,6-bisphosphate <=> Glycerone phosphate + D-Glyceraldehyde 3-phosphate (R01068, EC 4.1.2.13). Catalysed by fructose-bisphosphate aldolase, class I: MIP_07730; fructose-bisphosphate aldolase, class II: MIP_07103.
5. Glycerone phosphate <=> D-Glyceraldehyde 3-phosphate. D-Glyceraldehyde 3-phosphate <=> Glycerone phosphate (R01015, EC 5.3.1.1). Catalysed by triosephosphate isomerase (TIM): MIP_04791.
6. D-Glyceraldehyde 3-phosphate <=> 3-Phospho-D-glyceroyl phosphate. D-Glyceraldehyde 3-phosphate + Orthophosphate + NAD+ <=> 3-Phospho-D-glyceroyl phosphate + NADH + H+ (R01061, EC 1.2.1.12). Catalysed by glyceraldehyde 3-phosphate dehydrogenase (phosphorylating): MIP_04796.
7. 3-Phospho-D-glyceroyl phosphate <=> 3-Phospho-D-glycerate. ATP + 3-Phospho-D-glycerate <=> ADP + 3-Phospho-D-glyceroyl phosphate (R01512, EC 2.7.2.3). Catalysed by phosphoglycerate kinase: MIP_04793.
8. 3-Phospho-D-glycerate <=> 2-Phospho-D-glycerate. 2-Phospho-D-glycerate <=> 3-Phospho-D-glycerate (R01518, EC 5.4.2.11). Catalysed by 2,3-bisphosphoglycerate-dependent phosphoglycerate mutase: MIP_06902.
9. 2-Phospho-D-glycerate <=> Phosphoenolpyruvate. 2-Phospho-D-glycerate <=> Phosphoenolpyruvate + H2O (R00658, EC 4.2.1.11). Catalysed by enolase 1/2/3: MIP_01721.
10. Phosphoenolpyruvate => Pyruvate. ATP + Pyruvate <=> ADP + Phosphoenolpyruvate (R00200, EC 2.7.1.40). Catalysed by pyruvate kinase: MIP_04451.

Gluconeogenesis, oxaloacetate => fructose-6P (module M00003, complete in this genome):
1. Oxaloacetate => Phosphoenolpyruvate. GTP + Oxaloacetate <=> GDP + Phosphoenolpyruvate + CO2 (R00431, EC 4.1.1.32). Catalysed by phosphoenolpyruvate carboxykinase (GTP): MIP_07395. Alternatively: ITP + Oxaloacetate <=> IDP + Phosphoenolpyruvate + CO2 (R00726, EC 4.1.1.32). Catalysed by phosphoenolpyruvate carboxykinase (GTP): MIP_07395.
2. Phosphoenolpyruvate <=> 2-Phospho-D-glycerate. Reaction R00658 (MIP_01721), as in step 9 of module M00001.
3. 2-Phospho-D-glycerate <=> 3-Phospho-D-glycerate. Reaction R01518 (MIP_06902), as in step 8 of module M00001.
4. 3-Phospho-D-glycerate <=> 3-Phospho-D-glyceroyl phosphate. Reaction R01512 (MIP_04793), as in step 7 of module M00001.
5. 3-Phospho-D-glyceroyl phosphate <=> D-Glyceraldehyde 3-phosphate. Reaction R01061 (MIP_04796), as in step 6 of module M00001.
6. D-Glyceraldehyde 3-phosphate <=> Glycerone phosphate. Reaction R01015 (MIP_04791), as in step 5 of module M00001.
7. Glycerone phosphate + D-Glyceraldehyde 3-phosphate <=> D-Fructose 1,6-bisphosphate. Reaction R01068 (MIP_07730, MIP_07103), as in step 4 of module M00001.
8. D-Fructose 1,6-bisphosphate => D-Fructose 6-phosphate. D-Fructose 1,6-bisphosphate + H2O <=> D-Fructose 6-phosphate + Orthophosphate (R00762, EC 3.1.3.11). Catalysed by fructose-1,6-bisphosphatase II: MIP_01816.

Pyruvate oxidation, pyruvate => acetyl-CoA (module M00307, complete in this genome):
1. Pyruvate + Thiamin diphosphate => 2-(alpha-Hydroxyethyl)thiamine diphosphate. Pyruvate + Thiamin diphosphate <=> 2-(alpha-Hydroxyethyl)thiamine diphosphate + CO2 (R00014, EC 1.2.4.1). Catalysed by pyruvate dehydrogenase E1 component: MIP_00160, MIP_03084.
2. 2-(alpha-Hydroxyethyl)thiamine diphosphate + Enzyme N6-(lipoyl)lysine <=> [Dihydrolipoyllysine-residue acetyltransferase] S-acetyldihydrolipoyllysine + Thiamin diphosphate (R03270, EC 1.2.4.1). Catalysed by pyruvate dehydrogenase E1 component: MIP_00160, MIP_03084.
3. [Dihydrolipoyllysine-residue acetyltransferase] S-acetyldihydrolipoyllysine <=> Acetyl-CoA + Enzyme N6-(dihydrolipoyl)lysine. Acetyl-CoA + Enzyme N6-(dihydrolipoyl)lysine <=> CoA + [Dihydrolipoyllysine-residue acetyltransferase] S-acetyldihydrolipoyllysine (R02569, EC 2.3.1.12). Catalysed by pyruvate dehydrogenase E2 component (dihydrolipoyllysine-residue acetyltransferase): MIP_00182, MIP_03148.
- Alternative to steps 1-3: Pyruvate => Acetyl-CoA. Pyruvate + CoA + NAD+ <=> Acetyl-CoA + CO2 + NADH + H+ (R00209, EC 1.2.1.104). Catalysed by pyruvate dehydrogenase E1 component: MIP_00160, MIP_03084; dihydrolipoyl dehydrogenase: MIP_06940; pyruvate dehydrogenase E2 component (dihydrolipoyllysine-residue acetyltransferase): MIP_00182, MIP_03148. Alternatively: 2 Reduced ferredoxin + Acetyl-CoA + CO2 + 2 H+ <=> 2 Oxidized ferredoxin + Pyruvate + CoA (R01196, EC 1.2.7.11). Catalysed by 2-oxoglutarate/2-oxoacid ferredoxin oxidoreductase subunit alpha: MIP_02511; 2-oxoglutarate/2-oxoacid ferredoxin oxidoreductase subunit beta: MIP_02513.
4. Enzyme N6-(dihydrolipoyl)lysine <=> Enzyme N6-(lipoyl)lysine. Enzyme N6-(dihydrolipoyl)lysine + NAD+ <=> Enzyme N6-(lipoyl)lysine + NADH + H+ (R07618, EC 1.8.1.4). Catalysed by dihydrolipoyl dehydrogenase: MIP_06940.

Further reactions:
- alpha-D-Glucose <=> beta-D-Glucose (R01602, EC 5.1.3.3). Catalysed by aldose 1-epimerase: MIP_07123.
- beta-D-Glucose => beta-D-Glucose 6-phosphate. ATP + beta-D-Glucose <=> ADP + beta-D-Glucose 6-phosphate (R01600, EC 2.7.1.2). Catalysed by glucokinase: MIP_06684.
- beta-D-Glucose => beta-D-Glucose 6-phosphate. Polyphosphate + beta-D-Glucose <=> Polyphosphate + beta-D-Glucose 6-phosphate (R02187, EC 2.7.1.63). Catalysed by polyphosphate glucokinase: MIP_05157.
- alpha-D-Glucose 6-phosphate <=> beta-D-Glucose 6-phosphate (R02739, EC 5.3.1.9). Catalysed by glucose-6-phosphate isomerase: MIP_01556.
- alpha-D-Glucose 6-phosphate <=> beta-D-Fructose 6-phosphate (R02740, EC 5.3.1.9). Catalysed by glucose-6-phosphate isomerase: MIP_01556.
- D-Fructose 6-phosphate <=> D-Fructose 1,6-bisphosphate. Diphosphate + D-Fructose 6-phosphate <=> Orthophosphate + D-Fructose 1,6-bisphosphate (R00764, EC 2.7.1.90). Catalysed by ATP-dependent phosphofructokinase / diphosphate-dependent phosphofructokinase: MIP_05570.
- Pyruvate <=> Phosphoenolpyruvate. ATP + Pyruvate + H2O <=> AMP + Phosphoenolpyruvate + Orthophosphate (R00199, EC 2.7.9.2). Catalysed by pyruvate, water dikinase: MIP_00303.
- Pyruvate <=> Phosphoenolpyruvate. ATP + Pyruvate + Orthophosphate <=> AMP + Phosphoenolpyruvate + Diphosphate (R00206, EC 2.7.9.1). Catalysed by pyruvate, orthophosphate dikinase: MIP_01855, MIP_00300.
- Acetate => Acetyl-CoA. ATP + Acetate + CoA <=> AMP + Diphosphate + Acetyl-CoA (R00235, EC 6.2.1.1). Catalysed by acetyl-CoA synthetase: MIP_00812.
- Acetaldehyde <=> Acetate. Acetaldehyde + NAD+ + H2O <=> Acetate + NADH + H+ (R00710, EC 1.2.1.3). Catalysed by aldehyde dehydrogenase (NAD+): MIP_07359, MIP_07531, MIP_01087, MIP_00227, MIP_07612, MIP_05100, MIP_02677, MIP_01892, MIP_01987, MIP_01378, MIP_02362.
- Acetaldehyde <=> Acetate. Acetaldehyde + NADP+ + H2O <=> Acetate + NADPH + H+ (R00711, EC 1.2.1.-). Catalysed by aldehyde dehydrogenase: MIP_06946.
- Ethanol <=> Acetaldehyde. Ethanol + NADP+ <=> Acetaldehyde + NADPH + H+ (R00746, EC 1.1.1.2). Catalysed by alcohol dehydrogenase (NADP+): MIP_05665.
- Ethanol <=> Acetaldehyde. Ethanol + NAD+ <=> Acetaldehyde + NADH + H+ (R00754, EC 1.1.1.1). Catalysed by S-(hydroxymethyl)glutathione dehydrogenase / alcohol dehydrogenase: MIP_02946, MIP_01078; alcohol dehydrogenase, propanol-preferring: MIP_03973.
- D-Glucose 1-phosphate <=> alpha-D-Glucose 6-phosphate (R00959, EC 5.4.2.2). Catalysed by phosphoglucomutase: MIP_05759.

Modules complete in this genome:
- Glycolysis, core module involving three-carbon compounds (M00002)
- Gluconeogenesis, oxaloacetate => fructose-6P (M00003)
- Glycolysis (Embden-Meyerhof pathway), glucose => pyruvate (M00001)
- Pyruvate oxidation, pyruvate => acetyl-CoA (M00307)
